One subsystem of SRR9205810.asm1 (Gibbons-Lab/2021_microbiome_course_data), a genome-scale metabolic model of an organism or community that the file does not name: 11 reactions and 3 genes.
The model file names no subsystems; reactions are grouped by the subsystem or pathway that their identifiers have in BiGG, VMH, KEGG or MetaCyc, so a group may be only a fragment of its pathway.

1. TNT nitroreductase 4 Hydroxylamino 2 6 dinitrotoluene
   H+ + 2 NADPH + 2 4 6 Trinitrotoluene -> 4 Hydroxylamino 2 6 dinitrotoluene + H2O + 2 NADP+  (cytosol)
   Genes: k141_67_153

2. 2 4 6 dinitrotoluene meisenheimer dihydrideTNT derived hydroxylamines condensation
   4 Hydroxylamino 2 6 dinitrotoluene + 2 4 6 trinitrotoluene Meisenheimer dihydride complex -> N N bis 3 5 dinitrotolyl amine + H2O + Nitrite  (cytosol)
   Genes: none (spontaneous)

3. N N bis 3 5 dinitrotolyl  amine extrusion pump
   N N bis 3 5 dinitrotolyl amine [cytosol] + H+ [periplasm] -> N N bis 3 5 dinitrotolyl amine [extracellular space] + H+ [cytosol]
   Genes: k141_33_71 and k141_47_47

4. TNT nitroreductase 4 Hydroxylamino 2 6 dinitrotoluene
   H+ + 2 NADH + 2 4 6 Trinitrotoluene -> 4 Hydroxylamino 2 6 dinitrotoluene + H2O + 2 NAD+  (cytosol)
   Genes: k141_67_153

5. TNT nitroreductase 2 Hydroxylamino 4 6 dinitrotoluene
   H+ + 2 NADPH + 2 4 6 Trinitrotoluene -> 2 Hydroxylamino 4 6 dinitrotoluene + H2O + 2 NADP+  (cytosol)
   Genes: k141_67_153

6. 2 4 6 dinitrotoluene meisenheimer dihydrideTNT derived hydroxylamines condensation
   2 Hydroxylamino 4 6 dinitrotoluene + 2 4 6 trinitrotoluene Meisenheimer dihydride complex -> N 2 methyl 3 5 dinitrophenyl 4 methyl 3 5 dinitroaniline + H2O + Nitrite  (cytosol)
   Genes: none (spontaneous)

7. N  2 methyl 3 5 dinitrophenyl  4 methyl 3 5 dinitroaniline extrusion pump
   N 2 methyl 3 5 dinitrophenyl 4 methyl 3 5 dinitroaniline [cytosol] + H+ [periplasm] -> N 2 methyl 3 5 dinitrophenyl 4 methyl 3 5 dinitroaniline [extracellular space] + H+ [cytosol]
   Genes: k141_33_71 and k141_47_47

8. TNT nitroreductase 2 Hydroxylamino 4 6 dinitrotoluene
   H+ + 2 NADH + 2 4 6 Trinitrotoluene -> 2 Hydroxylamino 4 6 dinitrotoluene + H2O + 2 NAD+  (cytosol)
   Genes: k141_67_153

9. TNT nitroreductase Meisenheimer monohydride complex forming
   H+ + NADPH + 2 2 4 6 Trinitrotoluene -> NADP+ + 2 2 4 6 Trinitrotoluene Meisenheimer monohydride complex  (cytosol)

10. TNT nitroreductase Meisenheimer dihydride complex forming
   H+ + NADPH + 2 2 4 6 Trinitrotoluene Meisenheimer monohydride complex -> NADP+ + 2 2 4 6 trinitrotoluene Meisenheimer dihydride complex  (cytosol)

11. 2 4 6 trinitrotoluene extrusion pump
   H+ [periplasm] + 2 4 6 Trinitrotoluene [cytosol] -> H+ [cytosol] + 2 4 6 Trinitrotoluene [extracellular space]
   Genes: k141_33_71 and k141_47_47

Genes: k141_33_71, k141_47_47, k141_67_153

Subsystem: Xenobiotic tolerance